One subsystem of BbovisT2Bo (maureencarey/paradigm), a genome-scale metabolic model of an organism or community that the file does not name: 3 reactions and 2 genes.
The model file names no subsystems; reactions are grouped by the subsystem or pathway that their identifiers have in BiGG, VMH, KEGG or MetaCyc, so a group may be only a fragment of its pathway.

1. D-mannose-6-phosphate aldose-ketose-isomerase, EC 5.3.1.8
   D-Mannose 6-phosphate -> Beta-D-Fructose 6-phosphate  (cytoplasm)
   Genes: BBOV_III009640-t26_1-p1
   KEGG R01819; MetaNetX MNXR101382

2. Mannose 1 phosphate guanylyltransferase, EC 2.7.7.13
   GTP + H+ + D-Mannose 1-phosphate -> GDP-D-mannose + Diphosphate  (cytoplasm)
   Genes: BBOV_II006730-t26_1-p1
   Rhea 15232, 15230; KEGG R00885; MetaNetX MNXR101375

3. D Fructose 1 phosphate D glyceraldehyde 3 phosphate lyase, EC 4.1.2.13
   D-Fructose 1-phosphate -> Dihydroxyacetone phosphate + D-Glyceraldehyde  (cytoplasm)
   Rhea 30853, 30852; KEGG R02568; MetaNetX MNXR99460

Genes: BBOV_III009640-t26_1-p1, BBOV_II006730-t26_1-p1

Subsystem: Fructose and mannose metabolism